Pseudomonas putida KT2440 merged with RP_model_1_4 (brsynth/rptools): seed:The Tartronate Semialdehyde Hub
Organism: Pseudomonas putida KT2440
5 reactions and 5 genes.

reaction | equation | compartment | EC | gene rule | PMID
R4ED37718 | D-glycerate + ATP => H(+) + 3-phospho-D-glycerate + ADP | cytoplasm | 2.7.1.31 | Q88I24_PSEPK | -
R5B628301 | D-glycerate + NAD(+) <=> H(+) + NADH + 3-hydroxypyruvate | cytoplasm | 1.1.1.26, 1.1.1.29, 1.1.1.81 | Q88PT6_PSEPK | -
R987F2BD6 | 3-hydroxypyruvate <=> 2-hydroxy-3-oxopropanoate | cytoplasm | 5.3.1.22 | Q88F02_PSEPK | -
REF2EC274 | D-glycerate + NAD(+) <=> H(+) + NADH + 2-hydroxy-3-oxopropanoate | cytoplasm | 1.1.1.60 | Q88F01_PSEPK | -
RABC253CB | H(+) + 2 glyoxylate => CO2 + 2-hydroxy-3-oxopropanoate | cytoplasm | 4.1.1.47 | Q88F03_PSEPK | -